One subsystem of Lactobacillus rhamnosus DSM 14870 (Tjmoutinho/Lactobacillus), a genome-scale metabolic model of Lacticaseibacillus rhamnosus: 10 reactions and 9 genes.
The model file names no subsystems; reactions are grouped by the subsystem or pathway that their identifiers have in BiGG, VMH, KEGG or MetaCyc, so a group may be only a fragment of its pathway.

1. N-Ribosylnicotinamide:orthophosphate ribosyltransferase, EC 2.4.2.1
   Phosphate + N-Ribosylnicotinamide ⇌ H+ + Nicotinamide + Ribose 1-phosphate  (cytosol)
   Genes: 1380361_._3_._peg_._2119

2. Nicotinamide amidohydrolase, EC 3.5.1.19, 3.5.1.4
   H2O + Nicotinamide → NH3 + Niacin  (cytosol)
   Genes: 1380361_._3_._peg_._1541

3. Nicotinate D-ribonucleoside:orthophosphate ribosyltransferase, EC 2.4.2.1
   Phosphate + Nicotinate D-ribonucleoside ⇌ H+ + Niacin + Ribose 1-phosphate  (cytosol)
   Genes: 1380361_._3_._peg_._2119

4. Nicotinate D-ribonucleotide:diphosphate phosphoribosyltransferase, EC 2.4.2.11
   PPi + Nicotinate ribonucleotide ⇌ PRPP + Niacin  (cytosol)
   Genes: 1380361_._3_._peg_._1542 or 1380361_._3_._peg_._590

5. Nicotinate-nucleotide:pyrophosphate phosphoribosyltransferase (carboxylating), EC 2.4.2.19
   H+ + PRPP + Quinolinate → CO2 + PPi + Nicotinate ribonucleotide  (cytosol)
   Genes: 1380361_._3_._peg_._2842

6. ATP:nicotinamide-nucleotide adenylyltransferase, EC 2.7.7.1, 2.7.7.18
   ATP + Nicotinate ribonucleotide ⇌ PPi + Deamido-NAD  (cytosol)
   Genes: 1380361_._3_._peg_._465 or 1380361_._3_._peg_._465

7. deamido-NAD+:ammonia ligase (AMP-forming), EC 6.3.1.5, 6.3.5.1
   ATP + NH3 + Deamido-NAD → NAD + PPi + AMP + 2 H+  (cytosol)
   Genes: 1380361_._3_._peg_._588

8. ATP:N-ribosylnicotinamide 5'-phosphotransferase, EC 2.7.1.22
   ATP + N-Ribosylnicotinamide ⇌ ADP + H+ + Nicotinamide ribonucleotide  (cytosol)
   Genes: 1380361_._3_._peg_._338

9. ATP:nicotinamide-nucleotide adenylyltransferase, EC 2.7.7.1, 2.7.7.18
   ATP + Nicotinamide ribonucleotide ⇌ NAD + PPi  (cytosol)
   Genes: 1380361_._3_._peg_._465

10. ATP:NAD+ 2'-phosphotransferase, EC 2.7.1.23
   ATP + NAD ⇌ NADP + ADP + H+  (cytosol)
   Genes: 1380361_._3_._peg_._2603

Subsystem: Nicotinate and nicotinamide metabolism